Phospholipid Biosynthesis CL(10:0/18:0/10:0/18:0) (SMP0559599)

Organism: Prevotella pallens ATCC 700821
Category: Metabolite Pathway / Metabolic
Propagated by homology from SMP0001769

Summary
Phospholipids are membrane components in E. coli. The major phospholipids of E. coli are phosphatidylethanolamine, phosphatidylglycerol, and cardiolipin. All phospholipids contain sn-glycerol-3-phosphate esterified with fatty acids at the sn-1 and sn-2 positions. The reaction starts from a glycerone phosphate (dihydroxyacetone phosphate) produced in glycolysis. The glycerone phosphate is transformed into an sn-glycerol 3-phosphate (glycerol 3 phosphate) by NADPH-driven glycerol-3-phosphate dehydrogenase. sn-Glycerol 3-phosphate is transformed to a 1-acyl-sn-glycerol 3-phosphate (lysophosphatidic acid). This can be achieved by an sn-glycerol-3-phosphate acyltransferase that interacts either with a long-chain acyl-CoA or with an acyl-[acp]. The 1-acyl-sn-glycerol 3-phosphate is transformed into a 1,2-diacyl-sn-glycerol 3-phosphate (phosphatidic acid) through a 1-acylglycerol-3-phosphate O-acyltransferase. This compound is then converted into a CPD-diacylglycerol through a CTP phosphatidate cytididyltransferase. CPD-diacylglycerol can be transformed either into an L-1-phosphatidylserine or an L-1-phosphatidylglycerol-phosphate through a phosphatidylserine synthase or a phosphatidylglycerophosphate synthase, respectively. The L-1-phosphatidylserine transforms into L-1-phosphatidylethanolamine through a phosphatidylserine decarboxylase. On the other hand, L-1-phosphatidylglycerol-phosphate gets transformed into an L-1-phosphatidyl-glycerol through a phosphatidylglycerophosphatase. These 2 products combine to produce a cardiolipin and an ethanolamine. The L-1 phosphatidyl-glycerol can also interact with cardiolipin synthase resulting in a glycerol and a cardiolipin.